Arginine and proline metabolism in Escherichia coli FVEC1302
Subsystem of AGORA2 Escherichia coli FVEC1302, a genome-scale metabolic model of Escherichia coli FVEC1302, version 2.01. It holds 46 reactions and 66 genes.

reaction | equation | compartment | EC | gene rule | PMID
1P4H2CBXLAH: 1-Pyrroline-4-hydroxy-2-carboxylate aminohydrolase (decyclizing) | 1-Pyrroline-4-hydroxy-2-carboxylate + H2O + H+ <-> 2,5-Dioxopentanoate + Ammonium | cytosol | 3.5.4.22 | ECFG_RS19680 | -
5DOAN: 5-deoxyadenosine nuclosidase | 5-Deoxyadenosine + H2O -> 5-deoxyribose + Adenine | cytosol | - | - | -
ACONMT: Trans-aconitate methyltransferase | trans-Aconitate + S-Adenosyl-L-methionine -> E-3-carboxy-2-pentenedioate 6-methyl ester + S-Adenosyl-L-homocysteine | cytosol | 2.1.1.144 | WP_001286583.1 or ECFG_RS13680 | -
MBPAOMT: S-Adenosyl-L-methionine:[myelin-basic-protein]-arginine N-omega methyltransferase | S-Adenosyl-L-methionine + [Myeline basic protein] L-arginine <-> S-Adenosyl-L-homocysteine + H+ + [Myeline basic protein] N(omega)-methyl-L-arginine | cytosol | - | WP_000096036.1 | -
ACOTA: acetylornithine transaminase | N(2)-acetyl-L-ornithine + 2-Oxoglutarate <-> 2-acetamido-5-oxopentanoate + L-glutamate | cytosol | 2.6.1.11 | 656379.3.5208_7.peg | -
GLU5K: glutamate 5-kinase | ATP + L-glutamate -> ADP + L-Glutamate 5-phosphate | cytosol | 2.7.2.11 | 656379.3.1136.peg | -
G5SDr: Glutamate-5-semialdehyde dehydrogenase, reversible | L-Glutamate 5-phosphate + H+ + NADPH <-> L-Glutamate 5-semialdehyde + NADP+ + phosphate | cytosol | 1.2.1.41 | 656379.3.1137.peg | -
ORNTAC: ornithine transacetylase | N(2)-acetyl-L-ornithine + L-glutamate <-> N-acetyl-L-glutamate(2-) + Ornithine | cytosol | 2.3.1.35 | 656379.3.5207_17.peg | -
ACGK: acetylglutamate kinase | N-acetyl-L-glutamate(2-) + ATP -> N-acetyl-L-gamma-glutamyl phosphate(3-) + ADP | cytosol | 2.7.2.8 | (ECFG_RS00480 or WP_001309895.1) or (WP_001309895.1 or ECFG_RS00480) | -
ARGAMDTR: L-Arginine:glycine amidinotransferase | 4-Aminobutanoate + L-arginine <-> 4-Guanidinobutanoate + Ornithine | cytosol | - | ECFG_RS22240 or ECFG_RS08695 or ECFG_RS00540 or ECFG_RS17265 | -
4GBTAH: 4-Guanidinobutanoate amidinohydrolase | 4-Guanidinobutanoate + H2O <-> 4-Aminobutanoate + Urea | cytosol | - | WP_001309292.1 or ECFG_RS20025 | -
ADMDC: Adenosylmethionine Decarboxylase | S-Adenosyl-L-methionine + H+ -> S-Adenosylmethioninamine + CO2 | cytosol | 4.1.1.50 | ECFG_RS21710 | -
ALPHNH: allophanate hydrolase | Allophanate + H2O + 3 H+ -> 2 CO2 + 2 Ammonium | cytosol | 3.5.1.54 | ECFG_RS18140 and ECFG_RS18145 | -
AMID: amidase | 4-Guanidinobutanamide + H2O -> 4-Guanidinobutanoate + Ammonium | cytosol | 3.5.1.4 | ECFG_RS20700 | -
AMID2: amidase | H2O + 2-Phenylacetamide -> Ammonium + phenylacetate | cytosol | 3.5.1.4 | ECFG_RS20700 | -
AMID4: amidase | Acetamide + H2O -> Acetate + Ammonium | cytosol | 3.5.1.4 | ECFG_RS20700 | -
AMID5: amidase | Acrylamide + H2O -> acrylate + Ammonium | cytosol | 3.5.1.4 | ECFG_RS20700 | -
ARGDC: arginine decarboxylase | L-arginine + H+ -> agmatinium(2+) + CO2 | cytosol | 4.1.1.19 | ECFG_RS23875 or ECFG_RS06110 or (WP_000978649.1 or WP_001295380.1) | -
AGMT: agmatinase | agmatinium(2+) + H2O -> Putrescine + Urea | cytosol | 3.5.3.11 | WP_000105566.1 or ECFG_RS06120 | -
PSCNABT: Spermidine:putrescine 4-aminobutyltransferase | Putrescine + Spermidine <-> trimethylenediaminium + Homospermidine | cytosol | - | ECFG_RS00585 or WP_001309892.1 | -
PTRCABT: Putrescine:putrescine 4-aminobutyltransferase (ammonia-forming) | 2 Putrescine <-> Homospermidine + Ammonium | cytosol | - | ECFG_RS00585 or WP_001309892.1 | -
PTRCTA: Putrescine Transaminase | 2-Oxoglutarate + Putrescine -> 4-Aminobutanal + L-glutamate | cytosol | 2.6.1.29 | ECFG_RS04920 or WP_001309772.1 | -
ARGR: Arginine racemase | L-arginine <-> D-arginine | cytosol | - | ECFG_RS09460 or ECFG_RS01030 | -
AST: Arginine succinyltransferase | L-arginine + Succinyl-CoA -> CoA + H+ + N2-Succinyl-L-arginine | cytosol | 2.3.1.109 | WP_000989429.1 or ECFG_RS12515 | -
SADH: Succinylarginine dihydrolase | 2 H2O + 2 H+ + N2-Succinyl-L-arginine -> CO2 + 2 Ammonium + N2-Succinyl-L-ornithine | cytosol | 2.6.1.69 | ECFG_RS12525 or WP_000994992.1 | -
SOTA: Succinylornithine transaminase | 2-Oxoglutarate + N2-Succinyl-L-ornithine -> L-glutamate + N2-Succinyl-L-glutamate 5-semialdehyde | cytosol | 2.6.1.81 | ECFG_RS12510 | -
SGSAD: Succinylglutamic semialdehyde dehydrogenase | H2O + NAD+ + N2-Succinyl-L-glutamate 5-semialdehyde -> 2 H+ + NADH + N2-Succinyl-L-glutamate | cytosol | 1.2.1.71 | ECFG_RS12520 | -
SGDS: Succinylglutamate desuccinylase | H2O + N2-Succinyl-L-glutamate -> L-glutamate + Succinate | cytosol | 3.5.1.96 | (ECFG_RS12530 or WP_000368473.1) or (ECFG_RS12530 or WP_000368473.1) | -
CBMK: Carbamate kinase | ATP + CO2 + Ammonium -> ADP + Carbamoyl phosphate + 2 H+ | cytosol | - | ECFG_RS20115 or ECFG_RS19140 or WP_000661629.1 or WP_000855391.1 | -
ACOCT: N-acetylornithine carbamoyltransferase | N(2)-acetyl-L-ornithine + Carbamoyl phosphate -> N-Acetyl-L-citrulline + phosphate | cytosol | 2.1.3.9 | ECFG_RS06130 or WP_000098614.1 | -
CRTNIH: Creatinine iminohydrolase | creatinine + H2O + H+ <-> N-Methylhydantoin + Ammonium | cytosol | - | WP_001176295.1 or ECFG_RS14630 | -
EHGLAT: L-Erythro-4-Hydroxyglutamate:2-Oxoglutarate Aminotransferase | 2-Oxoglutarate + erythro-4-hydroxy-L-glutamate(1-) -> 4-hydroxy-2-oxoglutarate(2-) + L-glutamate | cytosol | 2.6.1.1 | ECFG_RS16740 or WP_000462687.1 | -
DDPGA: 2-dehydro-3-deoxy-phosphogluconate aldolase | 4-hydroxy-2-oxoglutarate(2-) <-> glyoxylate + Pyruvate | cytosol | 4.1.2.14 | (ECFG_RS12000 and ECFG_RS12000) or ECFG_RS12000 | -
GGGABADr: gamma-glutamyl-gamma aminobutyric acid dehydrogenase | gamma-glutamyl-gamma-butyraldehyde + H2O + NADP+ <-> gamma-glutamyl-gamma aminobutyric acid + 2 H+ + NADPH | cytosol | 1.2.1.- | ECFG_RS14505 or (WP_001289182.1 or WP_000799946.1 or ECFG_RS03275) | -
GGGABARr: Gamma-glutamyl-gamma aminobutyric acid dehydrogenase, NAD | gamma-glutamyl-gamma-butyraldehyde + H2O + NAD+ <-> gamma-glutamyl-gamma aminobutyric acid + 2 H+ + NADH | cytosol | 1.2.1.- | ECFG_RS14505 or (WP_001289182.1 or WP_000799946.1 or ECFG_RS03275) | -
MTAN: methylthioadenosine nucleosidase | 5-Methylthioadenosine + H2O -> 5-Methylthio-D-ribose + Adenine | cytosol | 3.2.2.16 | ECFG_RS21520 and ECFG_RS21520 | -
MTRK: 5-methylthioribose kinase | 5-Methylthio-D-ribose + ATP -> 5-Methylthio-5-deoxy-D-ribose 1-phosphate + ADP + H+ | cytosol | 2.7.1.100 | ECFG_RS22920 or WP_000132327.1 | -
MTRI: 5-Methylthioribose-1-Phosphate Isomerase | 5-Methylthio-5-deoxy-D-ribose 1-phosphate <-> 5-Methylthio-5-deoxy-D-ribulose 1-phosphate | cytosol | 5.3.1.23 | WP_001022014.1 or ECFG_RS22915 | -
P5CRyr: L-ProlineNADP+ 5-oxidoreductase | NADP+ + L-proline <-> 1-Pyrroline-5-carboxylate + 2 H+ + NADPH | cytosol | 1.5.1.2 | ECFG_RS19820 or WP_001304841.1 | -
PRO1x: L-ProlineNAD+ 5-Oxidoreductase | NAD+ + L-proline -> 1-Pyrroline-5-carboxylate + 2 H+ + NADH | cytosol | 1.5.1.2, 1.5.99.8 | ECFG_RS19820 or WP_001304841.1 | -
PROD2: Proline Dehydrogenase | FAD + L-proline -> 1-Pyrroline-5-carboxylate + FADH2 + H+ | cytosol | 1.5.-.-, 1.5.99.8 | ECFG_RS16385 | -
PROD3: Proline dehydrogenase (trans-4-Hydroxy-L-proline) | trans-4-hydroxy-L-proline + FAD <-> L-1-Pyrroline-3-hydroxy-5-carboxylate + FADH2 + H+ | cytosol | 1.5.99.8 | ECFG_RS16385 | -
GSPMDA: Glutathionylspermidine amidase | Glutathionylspermidine + H2O -> Reduced glutathione + Spermidine | cytosol | 3.5.1.78 | ECFG_RS05325 | -
GSPMDS: Glutathionylspermidine synthetase | ATP + Reduced glutathione + Spermidine -> ADP + Glutathionylspermidine + H+ + phosphate | cytosol | 6.3.1.8 | ECFG_RS05325 | -
SPMDAT1: Spermidine acetyltransferase | Acetyl-CoA + Spermidine -> N(1)-acetylspermidinium(2+) + CoA + H+ | cytosol | 2.3.1.57 | WP_001138584.1 or ECFG_RS13305 | -
SPMDAT2: Spermidine acetyltransferase (N8) | Acetyl-CoA + Spermidine -> CoA + H+ + N(8)-acetylspermidinium(2+) | cytosol | 2.3.1.57, 2.6.1.29 | WP_001138584.1 or ECFG_RS13305 | -

Genes: ECFG_RS19680, WP_001309292.1, ECFG_RS20025, ECFG_RS00480, WP_001309895.1, ECFG_RS06130, WP_000098614.1, WP_001286583.1, ECFG_RS13680, 656379.3.5208_7.peg, ECFG_RS21710, WP_000105566.1, ECFG_RS06120, ECFG_RS18140, ECFG_RS18145, ECFG_RS20700, ECFG_RS22240, ECFG_RS08695, ECFG_RS00540, ECFG_RS17265, ECFG_RS23875, ECFG_RS06110, WP_000978649.1, WP_001295380.1, ECFG_RS09460, ECFG_RS01030, WP_000989429.1, ECFG_RS12515, ECFG_RS20115, ECFG_RS19140, WP_000661629.1, WP_000855391.1, WP_001176295.1, ECFG_RS14630, ECFG_RS12000, ECFG_RS16740, WP_000462687.1, 656379.3.1137.peg, ECFG_RS14505, WP_001289182.1, WP_000799946.1, ECFG_RS03275, 656379.3.1136.peg, ECFG_RS05325, WP_000096036.1, ECFG_RS21520, WP_001022014.1, ECFG_RS22915, ECFG_RS22920, WP_000132327.1, 656379.3.5207_17.peg, ECFG_RS19820, WP_001304841.1, ECFG_RS16385, ECFG_RS00585, WP_001309892.1, ECFG_RS04920, WP_001309772.1, ECFG_RS12525, WP_000994992.1, ECFG_RS12530, WP_000368473.1, ECFG_RS12520, ECFG_RS12510, WP_001138584.1, ECFG_RS13305